nucleoside and nucleotide degradation (archaea) in an organism or community that the file does not name
Subsystem of Andres (Talon-Jost/SynCom), a genome-scale metabolic model of an organism or community that the file does not name. It holds 11 reactions and 1 gene.

1. Adenosine:phosphate alpha-D-ribosyltransferase (rxn01138_c0), EC 2.4.2.1
   Phosphate + Adenosine ⇌ Adenine + Ribose 1-phosphate  (cytosol)
   Genes: gnl_DSMZ_unitig_0_quiver_consensus_6061072_6060356
   KEGG R01561; MetaNetX MNXR103343

2. Deoxyadenosine:orthophosphate ribosyltransferase (rxn01859_c0), EC 2.4.2.1
   Phosphate + Deoxyadenosine ⇌ Adenine + deoxyribose-1-phosphate  (cytosol)
   Genes: gnl_DSMZ_unitig_0_quiver_consensus_6061072_6060356
   KEGG R02557; MetaNetX MNXR103344

3. Deoxyguanosine:orthophosphate ribosyltransferase (rxn01446_c0), EC 2.4.2.1
   Phosphate + Deoxyguanosine ⇌ Guanine + deoxyribose-1-phosphate  (cytosol)
   Genes: gnl_DSMZ_unitig_0_quiver_consensus_6061072_6060356
   KEGG R01969; MetaNetX MNXR103346

4. guanosine:phosphate alpha-D-ribosyltransferase (rxn01548_c0), EC 2.4.2.1
   Phosphate + Guanosine ⇌ Ribose 1-phosphate + Guanine  (cytosol)
   Genes: gnl_DSMZ_unitig_0_quiver_consensus_6061072_6060356
   KEGG R02147; MetaNetX MNXR103345

5. inosine:phosphate alpha-D-ribosyltransferase (rxn01358_c0), EC 2.4.2.1
   Phosphate + Inosine ⇌ Ribose 1-phosphate + HYXN  (cytosol)
   Genes: gnl_DSMZ_unitig_0_quiver_consensus_6061072_6060356
   KEGG R01863; MetaNetX MNXR103347

6. Deoxyinosine:orthophosphate ribosyltransferase (rxn01985_c0), EC 2.4.2.1
   Phosphate + Deoxyinosine ⇌ HYXN + deoxyribose-1-phosphate  (cytosol)
   Genes: gnl_DSMZ_unitig_0_quiver_consensus_6061072_6060356
   KEGG R02748; MetaNetX MNXR103348

7. deoxyuridine:orthophosphate 2-deoxy-D-ribosyltransferase (rxn01799_c0), EC 2.4.2.1
   Phosphate + Deoxyuridine ⇌ Uracil + deoxyribose-1-phosphate  (cytosol)
   Genes: gnl_DSMZ_unitig_0_quiver_consensus_6061072_6060356
   KEGG R02484; MetaNetX MNXR97818

8. purine-nucleoside:phosphate ribosyltransferase (rxn01684_c0), EC 2.4.2.1
   Phosphate + Nebularine ⇌ Ribose 1-phosphate + Purine  (cytosol)
   Genes: gnl_DSMZ_unitig_0_quiver_consensus_6061072_6060356
   KEGG R08368; MetaNetX MNXR103350

9. N-Ribosylnicotinamide:orthophosphate ribosyltransferase (rxn01646_c0), EC 2.4.2.1
   Phosphate + N-Ribosylnicotinamide → H+ + Ribose 1-phosphate + Nicotinamide  (cytosol)
   Genes: gnl_DSMZ_unitig_0_quiver_consensus_6061072_6060356
   KEGG R02294; MetaNetX MNXR103048

10. Nicotinate D-ribonucleoside:orthophosphate ribosyltransferase (rxn01647_c0), EC 2.4.2.1
   Phosphate + Nicotinate D-ribonucleoside → H+ + Ribose 1-phosphate + Niacin  (cytosol)
   Genes: gnl_DSMZ_unitig_0_quiver_consensus_6061072_6060356
   KEGG R02295; MetaNetX MNXR102011

11. Xanthosine:orthophosphate ribosyltransferase (rxn01649_c0), EC 2.4.2.1
   Phosphate + Xanthosine → Ribose 1-phosphate + XAN  (cytosol)
   Genes: gnl_DSMZ_unitig_0_quiver_consensus_6061072_6060356
   KEGG R02297; MetaNetX MNXR103349